One subsystem of AGORA2 Staphylococcus aureus subsp aureus VRS9, a genome-scale metabolic model of Staphylococcus aureus subsp aureus VRS9, version 2.01: 74 reactions and 33 genes.

1. CDP-glycerol polyglycerophosphate glycerophosphotransferase
   N-Acetyl-beta-D-mannosaminyl-1,4-N-acetyl-D- glucosaminyldiphosphoundecaprenol + 45 CDPglycerol <-> 45 CMP + 45 H+ + Prenol-45n teichoic acid  (cytosol)
   Genes: MQQ_RS08560 and unknown gene

2. D-alanine-polyphosphoribitol ligase
   45 D-alanine + 45 ATP + Prenol-45n teichoic acid -> 45 AMP + 45 H2O + 45 Diphosphate + Prenol-45n teichoic acid-alanine substituted  (cytosol)
   Genes: MQQ_RS09665 and MQQ_RS09650 and MQQ_RS09655 and MQQ_RS09660

3. Teichoic acid D-alanine substituted export
   Peptidoglycan polymer (n-1 subunits) + Prenol-45n teichoic acid-alanine substituted <-> glycerol teichoic acid (n=45), linked, D-ala substituted + Undecaprenyl phosphate  (cytosol)
   Genes: (MQQ_RS14725 or MQQ_RS08555) and (MQQ_RS08550 or MQQ_RS14730)

4. UDP-N-acetylglucosamine:undecaprenylphosphate N-acetylglucosamine -1-phosphate transferase, EC 2.7.8.33
   UDP-N-acetyl-alpha-D-glucosamine(2-) + Undecaprenyl phosphate -> UMP + Undecaprenyl diphospho N-acetyl-glucosamine  (cytosol)
   Genes: MQQ_RS09085

5. Minor teichoic acid synthesis (n=30)
   H2O + 30 UDP-N-acetyl-D-galactosamine(2-) + 30 UDPglucose <-> minor teichoic acid (acetylgalactosamine glucose phosphate, n=30) + 30 UDP + 30 UMP  (cytosol)

6. teichuronic acid n=45 unlinked GalNAc-GlcA repeated
   45 UDP-N-acetyl-D-galactosamine(2-) + 45 UDP-D-glucuronate <-> 45 H+ + teichuronic acid (GlcA + GalNac, 45 repeating unit) + 45 UDP + 45 UMP  (cytosol)
   Genes: unknown genes and MQQ_RS06125

7. phospho-N-acetylmuramoyl-pentapeptide-transferase (gamma-glutamate), EC 2.7.8.13
   UDP-N-acetylmuramoyl-L-alanyl-gamma-D-glutamyl-L-lysyl-D-alanyl-D-alanine + Undecaprenyl phosphate -> Undecaprenyl-diphospho-N-acetylmuramoyl-L-alanyl-gamma-D-glutamyl-L-lysyl-D-alanyl-D-alanine + UMP  (cytosol)
   Genes: MQQ_RS10880

8. UDP-N-acetylglucosamine-N-acetylmuramyl-(pentapeptide)pyrophosphoryl-undecaprenol N-acetylglucosamine transferase, EC 2.4.1.227
   Undecaprenyl-diphospho-N-acetylmuramoyl-L-alanyl-gamma-D-glutamyl-L-lysyl-D-alanyl-D-alanine + UDP-N-acetyl-alpha-D-glucosamine(2-) -> H+ + Undecaprenyl-diphospho-N-acetylmuramoyl-(N-acetylglucosamine)-L-alanyl-gamma-D-glutamyl-L-lysyl-D-alanyl-D-alanine + UDP  (cytosol)
   Genes: MQQ_RS12040

9. glutamine synthetase (uaaGgla), EC 6.3.1.2
   ATP + Ammonium + Undecaprenyl-diphospho-N-acetylmuramoyl-(N-acetylglucosamine)-L-alanyl-gamma-D-glutamyl-L-lysyl-D-alanyl-D-alanine -> ADP + H+ + phosphate + Undecaprenyl-diphospho-N-acetylmuramoyl-(N-acetylglucosamine)-L-alanyl-D-isoglutaminyl-L-lysyl-D-alanyl-D-alanine  (cytosol)
   Genes: MQQ_RS11515

10. phospho-N-acetylmuramoyl-pentapeptide-transferase (meso-2,6-diaminopimelate), EC 2.7.8.13
   Undecaprenyl phosphate + UDP-N-acetylmuramoyl-L-alanyl-D-glutamyl-meso-2,6-diaminopimeloyl-D-alanyl-D-alanine -> Undecaprenyl-diphospho-N-acetylmuramoyl-L-alanyl-D-glutamyl-meso-2,6-diaminopimeloyl-D-alanyl-D-alanine + UMP  (cytosol)
   Genes: MQQ_RS10880

11. UDP-N-acetylglucosamine-N-acetylmuramyl-(pentapeptide)pyrophosphoryl-undecaprenol N-acetylglucosamine transferase, EC 2.4.1.227
   UDP-N-acetyl-alpha-D-glucosamine(2-) + Undecaprenyl-diphospho-N-acetylmuramoyl-L-alanyl-D-glutamyl-meso-2,6-diaminopimeloyl-D-alanyl-D-alanine -> H+ + Undecaprenyl-diphospho-N-acetylmuramoyl-(N-acetylglucosamine)-L-ala-D-glu-meso-2,6-diaminopimeloyl-D-ala-D-ala + UDP  (cytosol)
   Genes: MQQ_RS12040

12. glutamine synthetase (uaagmda), EC 6.3.1.2
   ATP + Ammonium + Undecaprenyl-diphospho-N-acetylmuramoyl-(N-acetylglucosamine)-L-ala-D-glu-meso-2,6-diaminopimeloyl-D-ala-D-ala -> ADP + H+ + phosphate + Undecaprenyl-diphospho-N-acetylmuramoyl-(N-acetylglucosamine)-L-alanyl-D-glutaminyl-meso-2,6-diaminopimeloyl-D-alanyl-D-alanine  (cytosol)
   Genes: MQQ_RS11515

13. Peptidoglycan subunit synthesis
   Peptidoglycan polymer (n-1 subunits) + H+ + Undecaprenyl-diphospho-N-acetylmuramoyl-(N-acetylglucosamine)-L-ala-D-glu-meso-2,6-diaminopimeloyl-D-ala-D-ala -> Peptidoglycan polymer (n subunits) + CO2 + Undecaprenyl diphosphate  (cytosol)
   Genes: MQQ_RS12190 or MQQ_RS13885

14. undecaprenyl-diphosphatase, EC 3.6.1.27
   H2O + Undecaprenyl diphosphate -> H+ + phosphate + Undecaprenyl phosphate  (cytosol)
   Genes: MQQ_RS19225 or MQQ_RS08775

15. Teichoic acid glucose substituted export
   Peptidoglycan polymer (n-1 subunits) + Prenol-45n teichoic acid-glucose substituted <-> glycerol teichoic acid (n=45), linked, glucose substituted + Undecaprenyl phosphate  (cytosol)
   Genes: (MQQ_RS08550 or MQQ_RS14730) and (MQQ_RS14725 or MQQ_RS08555)

16. Teichoic acid unsubstituted export
   Peptidoglycan polymer (n-1 subunits) + Prenol-45n teichoic acid <-> glycerol teichoic acid (n=45), linked, unsubstituted + Undecaprenyl phosphate  (cytosol)
   Genes: (MQQ_RS14725 or MQQ_RS08555) and (MQQ_RS08550 or MQQ_RS14730)

17. Polyglycerol-phosphate alpha-glucosyltransferase
   Prenol-45n teichoic acid + 45 UDPglucose <-> 45 H+ + Prenol-45n teichoic acid-glucose substituted + 45 UDP  (cytosol)
   Genes: MQQ_RS08190 or MQQ_RS19695 or MQQ_RS08195

18. glucosamine-1-phosphate N-acetyltransferase, EC 2.3.1.157
   Acetyl-CoA + D-Glucosamine 1-phosphate -> N-Acetyl-D-glucosamine 1-phosphate + CoA + H+  (cytosol)
   Genes: 1116222.3.457_5_4.peg

19. glutamine synthetase (uaaAgld), EC 6.3.1.2
   ATP + Ammonium + Undecaprenyl-diphospho-N-acetylmuramoyl-(N-acetylglucosamine)-L-alanyl-D-glutamyl-L-lysyl-D-alanyl-D-alanine -> ADP + H+ + phosphate + Undecaprenyl-diphospho-N-acetylmuramoyl-(N-acetylglucosamine)-L-alanyl-D-glutaminyl-L-lysyl-D-alanyl-D-alanine  (cytosol)
   Genes: MQQ_RS11515

20. Hexadecanoyl(palmitoyl)-glycerol-3-phosphate O-acyltransferase
   Glycerol 3-phosphate + fa6coa,Iso-C16:0 CoA Isohexadecanoyl-CoA <-> 1-hexadecanoyl-sn-glycerol 3-phosphate + CoA  (cytosol)
   Genes: MQQ_RS11110 and MQQ_RS11735

21. isoheptadecanoyl-UDP-glucosyltransferase (monoglucosyl)
   1,2-Diisoheptadecanoyl-sn-glycerol + UDPglucose <-> H+ + Monoglucosyl-1,2 diisoheptadecanoylglycerol + UDP  (cytosol)
   Genes: MQQ_RS10060

22. isoheptadecanoyl-UDP-glucosyltransferase (diglucosyl)
   Monoglucosyl-1,2 diisoheptadecanoylglycerol + UDPglucose <-> Diglucosyl-1,2 diisoheptadecanoylglycerol + H+ + UDP  (cytosol)
   Genes: MQQ_RS10060

23. isoheptadecanoyl-lipoteichoic acid synthesis (n=24), linked, unsubstituted, EC 2.7.8.12
   24 CDPglycerol + Diglucosyl-1,2 diisoheptadecanoylglycerol <-> 24 CMP + 24 H+ + Isoheptadecanoyllipoteichoic acid (n=24), linked, unsubstituted  (cytosol)

24. Isoheptadecanoyl-lipoteichoic acid synthesis n=24 linked glucose substituted
   Isoheptadecanoyllipoteichoic acid (n=24), linked, unsubstituted + 24 UDPglucose <-> 24 H+ + Isoheptadecanoyllipoteichoic acid (n=24), linked, glucose substituted + 24 UDP  (cytosol)
   Genes: MQQ_RS08195 or MQQ_RS19695 or MQQ_RS08190

25. Isoheptadecanoyl-lipoteichoic acid synthesis n=24 unlinked D-alanine substituted
   24 D-alanine + 24 ATP + Isoheptadecanoyllipoteichoic acid (n=24), linked, unsubstituted -> 24 AMP + 24 H2O + Isoheptadecanoyllipoteichoic acid (n=24), linked, D-alanine substituted + 24 Diphosphate  (cytosol)
   Genes: MQQ_RS09665

26. isoheptadecanoyl-lipoteichoic acid synthesis (n=24), linked, N-acetylglucosamine substituted, EC 2.7.8.-
   Isoheptadecanoyllipoteichoic acid (n=24), linked, unsubstituted + 24 UDP-N-acetyl-alpha-D-glucosamine(2-) <-> 24 H+ + Isoheptadecanoyllipoteichoic acid (n=24), linked, N-acetyl-D-glucosamine + 24 UDP  (cytosol)
   Genes: MQQ_RS09085

27. isopentadecanoyl-UDP-glucosyltransferase (monoglucosyl)
   1,2-Diisopentadecanoyl-sn-glycerol + UDPglucose <-> H+ + Monoglucosyl-1,2 diisopentadecanoylglycerol + UDP  (cytosol)
   Genes: MQQ_RS10060

28. isopentadecanoyl-UDP-glucosyltransferase (diglucosyl)
   Monoglucosyl-1,2 diisopentadecanoylglycerol + UDPglucose <-> Diglucosyl-1,2 diisopentadecanoylglycerol + H+ + UDP  (cytosol)
   Genes: MQQ_RS10060

29. isotetradecanoyl-UDP-glucosyltransferase (monoglucosyl)
   1,2-Diisotetradecanoyl-sn-glycerol + UDPglucose <-> H+ + Monoglucosyl-1,2 diisotetradecanoylglycerol + UDP  (cytosol)
   Genes: MQQ_RS10060

30. isotetradecanoyl-UDP-glucosyltransferase (diglucosyl)
   Monoglucosyl-1,2 diisotetradecanoylglycerol + UDPglucose <-> Diglucosyl-1,2 diisotetradecanoylglycerol + H+ + UDP  (cytosol)
   Genes: MQQ_RS10060

31. isohexadecanoyl-UDP-glucosyltransferase (monoglucosyl)
   1,2-Diisohexadecanoyl-sn-glycerol + UDPglucose <-> H+ + Monoglucosyl-1,2 diisohexadecanoylglycerol + UDP  (cytosol)
   Genes: MQQ_RS10060

32. isohexadecanoyl-UDP-glucosyltransferase (diglucosyl)
   Monoglucosyl-1,2 diisohexadecanoylglycerol + UDPglucose <-> Diglucosyl-1,2 diisohexadecanoylglycerol + H+ + UDP  (cytosol)
   Genes: MQQ_RS10060

33. Myristoyl-UDP-glucosyltransferase monoglucosyl
   1,2-Diacyl-sn-glycerol (ditetradecanoyl, n-C14:0) + UDPglucose <-> H+ + Monoglucosyl-1,2 dimyristoylglycerol + UDP  (cytosol)
   Genes: MQQ_RS10060

34. Myristoyl-UDP-glucosyltransferase diglucosyl
   Monoglucosyl-1,2 dimyristoylglycerol + UDPglucose <-> Diglucosyl-1,2 dimyristoylglycerol + H+ + UDP  (cytosol)
   Genes: MQQ_RS10060

35. phosphoglucosamine mutase, EC 5.4.2.10
   D-Glucosamine 1-phosphate <-> D-Glucosamine 6-phosphate  (cytosol)
   Genes: 1116222.3.2095_3.peg or 1116222.3.2418_3.peg

36. Palmitoyl-UDP-glucosyltransferase monoglucosyl
   1,2-Diacyl-sn-glycerol (dihexadecanoyl, n-C16:0) + UDPglucose <-> H+ + Monoglucosyl-1,2 dipalmitoylglycerol + UDP  (cytosol)
   Genes: MQQ_RS10060

37. Palmitoyl-UDP-glucosyltransferase diglucosyl
   Monoglucosyl-1,2 dipalmitoylglycerol + UDPglucose <-> Diglucosyl-1,2 dipalmitoylglycerol + H+ + UDP  (cytosol)
   Genes: MQQ_RS10060

38. Stearoyl-glycerol-3-phosphate O-acyltransferase
   Glycerol 3-phosphate + Stearoyl-CoA (n-C18:0CoA) -> 1-octadecanoyl-sn-glycerol 3-phosphate + CoA  (cytosol)
   Genes: MQQ_RS11735 and MQQ_RS11110

39. Stearoyl-UDP-glucosyltransferase monoglucosyl
   1,2-Diacyl-sn-glycerol (dioctadecanoyl, n-C18:0) + UDPglucose -> H+ + Monoglucosyl-1,2 distearoylglycerol + UDP  (cytosol)
   Genes: MQQ_RS10060

40. Stearoyl-UDP-glucosyltransferase diglucosyl
   Monoglucosyl-1,2 distearoylglycerol + UDPglucose -> Diglucosyl-1,2 distearoylglycerol + H+ + UDP  (cytosol)
   Genes: MQQ_RS10060

41. stearoyl-lipoteichoic acid synthesis (n=24), linked, unsubstituted, EC 2.7.8.12
   24 CDPglycerol + Diglucosyl-1,2 distearoylglycerol <-> 24 CMP + 24 H+ + Stearoyllipoteichoic acid (n=24), linked, unsubstituted  (cytosol)

42. Stearoyl-lipoteichoic acsd synthesis n=24 linked glucose substituted
   Stearoyllipoteichoic acid (n=24), linked, unsubstituted + 24 UDPglucose <-> 24 H+ + Stearoyllipoteichoic acid (n=24), linked, glucose substituted + 24 UDP  (cytosol)
   Genes: MQQ_RS19695 or MQQ_RS08195 or MQQ_RS08190

43. Stearoyl-lipoteichoic acid synthesis n=24 unlinked D-alanine substituted
   24 D-alanine + 24 ATP + Stearoyllipoteichoic acid (n=24), linked, unsubstituted -> 24 AMP + 24 H2O + 24 Diphosphate + Stearoyllipoteichoic acid (n=24), linked, D-alanine substituted  (cytosol)
   Genes: MQQ_RS09665

44. stearoyl-lipoteichoic acid synthesis (n=24), linked, N-acetylglucosamine substituted, EC 2.7.8.-
   Stearoyllipoteichoic acid (n=24), linked, unsubstituted + 24 UDP-N-acetyl-alpha-D-glucosamine(2-) <-> 24 H+ + Stearoyllipoteichoic acid (n=24), linked, N-acetyl-D-glucosamine + 24 UDP  (cytosol)
   Genes: MQQ_RS09085

45. Tetradecanoyl-CoA(myristoyl)-glycerol-3-phosphate O-acyltransferase
   Glycerol 3-phosphate + Tetradecanoyl-CoA (n-C14:0CoA) <-> 1-tetradecanoyl-sn-glycerol 3-phosphate + CoA  (cytosol)
   Genes: MQQ_RS11110 and MQQ_RS11735

46. anteisoheptadecanoyl-lipoteichoic acid synthesis (n=24), linked, unsubstituted, EC 2.7.8.12
   24 CDPglycerol + Diglucosyl-1,2 dianteisoheptadecanoylglycerol <-> Anteisoheptadecanoyllipoteichoic acid (n=24), linked, unsubstituted + 24 CMP + 24 H+  (cytosol)

47. Anteisoheptadecanoyl-lipoteichoic acid synthesis n=24 linked glucose substituted
   Anteisoheptadecanoyllipoteichoic acid (n=24), linked, unsubstituted + 24 UDPglucose <-> Anteisoheptadecanoyllipoteichoic acid (n=24), linked, glucose substituted + 24 H+ + 24 UDP  (cytosol)
   Genes: MQQ_RS08190 or MQQ_RS19695 or MQQ_RS08195

48. Anteisoheptadecanoyl-lipoteichoic acid synthesis n=24 unlinked D-alanine substituted
   Anteisoheptadecanoyllipoteichoic acid (n=24), linked, unsubstituted + 24 D-alanine + 24 ATP -> Anteisoheptadecanoyllipoteichoic acid (n=24), linked, D-alanine substituted + 24 AMP + 24 H2O + 24 Diphosphate  (cytosol)
   Genes: MQQ_RS09665

49. anteisoheptadecanoyl-lipoteichoic acid synthesis (n=24), linked, N-acetylglucosamine substituted, EC 2.7.8.-
   Anteisoheptadecanoyllipoteichoic acid (n=24), linked, unsubstituted + 24 UDP-N-acetyl-alpha-D-glucosamine(2-) <-> Anteisoheptadecanoyllipoteichoic acid (n=24), linked, N-acetyl-D-glucosamine + 24 H+ + 24 UDP  (cytosol)
   Genes: MQQ_RS09085

50. Myristoyl-lipoteichoic acid synthesis n=24 linked glucose substituted
   Myristoyllipoteichoic acid (n=24), linked, unsubstituted + 24 UDPglucose <-> 24 H+ + Myristoyllipoteichoic acid (n=24), linked, glucose substituted + 24 UDP  (cytosol)
   Genes: MQQ_RS08195 or MQQ_RS19695 or MQQ_RS08190

51. Palmitoyl-lipoteichoic acid synthesis n=24 linked glucose substituted
   Palmitoyllipoteichoic acid (n=24), linked, unsubstituted + 24 UDPglucose <-> 24 H+ + Palmitoyllipoteichoic acid (n=24), linked, glucose substituted + 24 UDP  (cytosol)
   Genes: MQQ_RS08190 or MQQ_RS19695 or MQQ_RS08195

52. Anteisopentadecanoyl-lipoteichoic acid synthesis n=24 linked glucose substituted
   Anteisopentadecanoyllipoteichoic acid (n=24), linked, unsubstituted + 24 UDPglucose <-> Anteisopentadecanoyllipoteichoic acid (n=24), linked, glucose substituted + 24 H+ + 24 UDP  (cytosol)
   Genes: MQQ_RS08190 or MQQ_RS08195 or MQQ_RS19695

53. Isotetradecanoyl-lipoteichoic acid synthesis n=24 linked glucose substituted
   Isotetradecanoyllipoteichoic acid (n=24), linked, unsubstituted + 24 UDPglucose <-> 24 H+ + Isotetradecanoyllipoteichoic acid (n=24), linked, glucose substituted + 24 UDP  (cytosol)
   Genes: MQQ_RS08195 or MQQ_RS19695 or MQQ_RS08190

54. Isopentadecanoyl-lipoteichoic acid synthesis n=24 linked glucose substituted
   Isopentadecanoyllipoteichoic acid (n=24), linked, unsubstituted + 24 UDPglucose <-> 24 H+ + Isopentadecanoyllipoteichoic acid (n=24), linked, glucose substituted + 24 UDP  (cytosol)
   Genes: MQQ_RS08195 or MQQ_RS19695 or MQQ_RS08190

55. Isohexadecanoyl-lipoteichoic acid synthesis n=24 linked glucose substituted
   Isohexadecanoyllipoteichoic acid (n=24), linked, unsubstituted + 24 UDPglucose <-> 24 H+ + Isohexadecanoyllipoteichoic acid (n=24), linked, glucose substituted + 24 UDP  (cytosol)
   Genes: MQQ_RS08190 or MQQ_RS19695 or MQQ_RS08195

56. Myristoyl-lipoteichoic acid synthesis n=24 unlinked D-alanine substituted
   24 D-alanine + 24 ATP + Myristoyllipoteichoic acid (n=24), linked, unsubstituted -> 24 AMP + 24 H2O + Myristoyllipoteichoic acid (n=24), linked, D-alanine substituted + 24 Diphosphate  (cytosol)
   Genes: MQQ_RS09665

57. Palmitoyl-lipoteichoic acid synthesis n=24 unlinked D-alanine substituted
   24 D-alanine + 24 ATP + Palmitoyllipoteichoic acid (n=24), linked, unsubstituted -> 24 AMP + 24 H2O + Palmitoyllipoteichoic acid (n=24), linked, D-alanine substituted + 24 Diphosphate  (cytosol)
   Genes: MQQ_RS09665

58. Anteisopentadecanoyl-lipoteichoic acid synthesis n=24 unlinked D-alanine substituted
   Anteisopentadecanoyllipoteichoic acid (n=24), linked, unsubstituted + 24 D-alanine + 24 ATP -> Anteisopentadecanoyllipoteichoic acid (n=24), linked, D-alanine substituted + 24 AMP + 24 H2O + 24 Diphosphate  (cytosol)
   Genes: MQQ_RS09665

59. Isotetradecanoyl-lipoteichoic acid synthesis n=24 unlinked D-alanine substituted
   24 D-alanine + 24 ATP + Isotetradecanoyllipoteichoic acid (n=24), linked, unsubstituted -> 24 AMP + 24 H2O + Isotetradecanoyllipoteichoic acid (n=24), linked, D-alanine substituted + 24 Diphosphate  (cytosol)
   Genes: MQQ_RS09665

60. Isopentadecanoyl-lipoteichoic acid synthesis n=24 unlinked D-alanine substituted
   24 D-alanine + 24 ATP + Isopentadecanoyllipoteichoic acid (n=24), linked, unsubstituted -> 24 AMP + 24 H2O + Isopentadecanoyllipoteichoic acid (n=24), linked, D-alanine substituted + 24 Diphosphate  (cytosol)
   Genes: MQQ_RS09665

61. Isohexadecanoyl-lipoteichoic acid synthesis n=24 unlinked D-alanine substituted
   24 D-alanine + 24 ATP + Isohexadecanoyllipoteichoic acid (n=24), linked, unsubstituted -> 24 AMP + 24 H2O + Isohexadecanoyllipoteichoic acid (n=24), linked, D-alanine substituted + 24 Diphosphate  (cytosol)
   Genes: MQQ_RS09665

62. myristoyl-lipoteichoic acid synthesis (n=24), linked, N-acetylglucosamine substituted, EC 2.7.8.-
   Myristoyllipoteichoic acid (n=24), linked, unsubstituted + 24 UDP-N-acetyl-alpha-D-glucosamine(2-) <-> 24 H+ + Myristoyllipoteichoic acid (n=24), linked, N-acetyl-D-glucosamine + 24 UDP  (cytosol)
   Genes: MQQ_RS09085

63. palmitoyl-lipoteichoic acid synthesis (n=24), linked, N-acetylglucosamine substituted, EC 2.7.8.-
   Palmitoyllipoteichoic acid (n=24), linked, unsubstituted + 24 UDP-N-acetyl-alpha-D-glucosamine(2-) <-> 24 H+ + Palmitoyllipoteichoic acid (n=24), linked, N-acetyl-D-glucosamine + 24 UDP  (cytosol)
   Genes: MQQ_RS09085

64. anteisopentadecanoyl-lipoteichoic acid synthesis (n=24), linked, N-acetylglucosamine substituted, EC 2.7.8.-
   Anteisopentadecanoyllipoteichoic acid (n=24), linked, unsubstituted + 24 UDP-N-acetyl-alpha-D-glucosamine(2-) <-> Anteisopentadecanoyllipoteichoic acid (n=24), linked, N-acetyl-D-glucosamine + 24 H+ + 24 UDP  (cytosol)
   Genes: MQQ_RS09085

65. isotetradecanoyl-lipoteichoic acid synthesis (n=24), linked, N-acetylglucosamine substituted, EC 2.7.8.-
   Isotetradecanoyllipoteichoic acid (n=24), linked, unsubstituted + 24 UDP-N-acetyl-alpha-D-glucosamine(2-) <-> 24 H+ + Isotetradecanoyllipoteichoic acid (n=24), linked, N-acetyl-D-glucosamine + 24 UDP  (cytosol)
   Genes: MQQ_RS09085

66. isopentadecanoyl-lipoteichoic acid synthesis (n=24), linked, N-acetylglucosamine substituted, EC 2.7.8.-
   Isopentadecanoyllipoteichoic acid (n=24), linked, unsubstituted + 24 UDP-N-acetyl-alpha-D-glucosamine(2-) <-> 24 H+ + Isopentadecanoyllipoteichoic acid (n=24), linked, N-acetyl-D-glucosamine + 24 UDP  (cytosol)
   Genes: MQQ_RS09085

67. isohexadecanoyl-lipoteichoic acid synthesis (n=24), linked, N-acetylglucosamine substituted, EC 2.7.8.-
   Isohexadecanoyllipoteichoic acid (n=24), linked, unsubstituted + 24 UDP-N-acetyl-alpha-D-glucosamine(2-) <-> 24 H+ + Isohexadecanoyllipoteichoic acid (n=24), linked, N-acetyl-D-glucosamine + 24 UDP  (cytosol)
   Genes: MQQ_RS09085

68. UDP-N-acetylenolpyruvoylglucosamine reductase, EC 1.1.1.158
   H+ + NADPH + UDP-N-acetyl-3-O-(1-carboxyvinyl)-D-glucosamine -> NADP+ + UDP-N-acetylmuramate  (cytosol)
   Genes: MQQ_RS09040

69. UDP-N-acetylmuramoyl-L-alanine synthetase, EC 6.3.2.8
   L-alanine + ATP + UDP-N-acetylmuramate -> ADP + H+ + phosphate + UDP-N-acetylmuramoyl-L-alanine  (cytosol)
   Genes: MQQ_RS13935

70. UDP-N-acetylmuramoyl-L-alanyl-D-glutamate synthetase, EC 6.3.2.9
   ATP + D-Glutamate + UDP-N-acetylmuramoyl-L-alanine -> ADP + H+ + phosphate + UDP-N-acetylmuramoyl-L-alanyl-D-glutamate  (cytosol)
   Genes: MQQ_RS10885

71. UDP-N-acetylmuramoyl-L-alanyl-D-glutamyl-meso-2,6-diaminopimelate synthetase, EC 6.3.2.13
   meso-2,6-Diaminoheptanedioate + ATP + UDP-N-acetylmuramoyl-L-alanyl-D-glutamate -> ADP + H+ + phosphate + UDP-N-acetylmuramoyl-L-alanyl-D-gamma-glutamyl-meso-2,6-diaminopimelate  (cytosol)

72. UDP-N-acetylmuramoyl-L-alanyl-D-glutamyl-meso-2,6-diaminopimeloyl-D-alanyl-D-alanine synthetase, EC 6.3.2.15
   D-Alanyl-D-alanine + ATP + UDP-N-acetylmuramoyl-L-alanyl-D-gamma-glutamyl-meso-2,6-diaminopimelate -> ADP + H+ + phosphate + UDP-N-acetylmuramoyl-L-alanyl-D-glutamyl-meso-2,6-diaminopimeloyl-D-alanyl-D-alanine  (cytosol)

73. Undecaprenyl diphosphate synthase, EC 2.5.1.31
   Farnesyl diphosphate + 8 Isopentenyl diphosphate -> 8 Diphosphate + Undecaprenyl diphosphate  (cytosol)
   Genes: MQQ_RS11270

74. URFGTT, EC 2.1.1.-
   2-Octaprenyl-6-methoxy-1,4-benzoquinone + S-Adenosyl-L-methionine -> 2-Octaprenyl-3-methyl-6-methoxy-1,4-benzoquinone + S-Adenosyl-L-homocysteine + H+  (cytosol)
   Genes: 1116222.3.1362_13.peg or 1116222.3.247_13.peg

Genes: MQQ_RS09085, MQQ_RS09665, MQQ_RS09650, MQQ_RS09655, MQQ_RS09660, MQQ_RS08560, 1116222.3.457_5_4.peg, MQQ_RS11515, MQQ_RS11110, MQQ_RS11735, MQQ_RS10060, MQQ_RS10880, MQQ_RS12190, MQQ_RS13885, 1116222.3.2095_3.peg, 1116222.3.2418_3.peg, MQQ_RS08190, MQQ_RS19695, MQQ_RS08195, MQQ_RS14725, MQQ_RS08555, MQQ_RS08550, MQQ_RS14730, MQQ_RS06125, MQQ_RS12040, MQQ_RS10885, MQQ_RS13935, MQQ_RS09040, MQQ_RS19225, MQQ_RS08775, MQQ_RS11270, 1116222.3.1362_13.peg, 1116222.3.247_13.peg

Subsystem: Cell wall biosynthesis